Purine metabolism in an organism or community that the file does not name
Subsystem of SRR9275121.asm1 (Gibbons-Lab/2021_microbiome_course_data), a genome-scale metabolic model of an organism or community that the file does not name. It holds 12 reactions and 8 genes.
The model file names no subsystems; reactions are grouped by the subsystem or pathway that their identifiers have in BiGG, VMH, KEGG or MetaCyc, so a group may be only a fragment of its pathway.

- DGDP + H+ + Phosphoenolpyruvate → DGTP + Pyruvate in the cytosol. DGTP:pyruvate 2-O-phosphotransferase, cytosol (EC 2.7.1.40), encoded by k141_15_25. Rhea 30791, 30792; KEGG R01858; MetaNetX MNXR95613.
- ATP + Reduced FMN → DATP + FMN C17H19N4O9P + H2O in the cytosol. ANTDR, encoded by k141_50_26.
- ADP + ATP + 4 H+ → P1,P3-Bis(5-adenosyl) triphosphate + Diphosphate in the cytosol. AP3S, encoded by k141_51_15.
- H2O + P1,P3-Bis(5-adenosyl) triphosphate → ADP + AMP + 5 H+ in the cytosol. TPHAP, no gene assigned.
- Allantoate + H2O ⇌ (-)-Ureidoglycolate + Urea in the cytosol. ATAH_1, no gene assigned.
- ATP + Deoxyguanosine → ADP + DGMP + H+ in the cytosol. Deoxyguanosine kinase (EC 2.7.1.113, 2.7.1.145, 2.7.1.74), encoded by k141_33_138. Rhea 19201, 19202; KEGG R01967; MetaNetX MNXR97323.
- ATP + GTP + 6 H+ → AMP + PppGpp in the cytosol. GDPDPKE, encoded by k141_25_38 or k141_25_66.
- H2O + PppGpp → 8 H+ + Phosphate + Guanosine 3',5'-bis(diphosphate) in the cytosol. GDTPR, encoded by k141_25_66 or k141_33_7.
- H2O + PppGpp → GTP + 7 H+ + Diphosphate in the cytosol. PPGPPDPE, encoded by k141_25_38.
- Guanosine + H2O → Guanine + D-Ribose in the cytosol. Ribosylpyrimidine nucleosidase (EC 3.2.2.1, 3.2.2.8), encoded by k141_25_209. Rhea 30771, 30772; KEGG R01677; MetaNetX MNXR100392.
- Reduced FMN + GTP → DGTP + FMN C17H19N4O9P + H2O in the cytosol. RNTR2_2, encoded by k141_50_26.
- DADP + H+ + Phosphoenolpyruvate → DATP + Pyruvate in the cytosol. DATP:pyruvate O2-phosphotransferase Purine metabolism EC:2.7.1.40, encoded by k141_15_25. Rhea 30727, 30728; KEGG R01138; MetaNetX MNXR97145.

Genes: k141_15_25, k141_50_26, k141_51_15, k141_33_138, k141_25_38, k141_25_66, k141_33_7, k141_25_209